Path2Models BMID000000140488: Carbon fixation pathways in prokaryotes
Organism: Rickettsia typhi str. TH1527
21 reactions and 26 genes.
The model assigns no subsystems; reactions are grouped by the KEGG pathway of their KEGG reaction, so a group may be only a fragment of its pathway. Arrows are two-way because the pipeline did not curate directions.

1. Succinate:CoA ligase (ADP-forming) (MNXR4958_i), EC 6.2.1.4, 6.2.1.5
   ADP + phosphate + succinyl-CoA(5-) ⇌ CoA + succinate(2-) + ATP  (intracellular)
   Genes: RTTH1527_02060 or RTTH1527_02065
   KEGG R00405

2. Succinate:(acceptor) oxidoreductase (MNXR55430_i), EC 1.3.5.1, 1.3.99.1
   H(+) + succinate(2-) + FAD ⇌ H(+) + FADH2 + fumarate(2-)  (intracellular)
   Genes: RTTH1527_00420 or RTTH1527_00565 or RTTH1527_00570 or RTTH1527_00575
   KEGG R00408

3. (S)-malate hydro-lyase (fumarate-forming) (MNXR2338_i), EC 4.2.1.2
   H2O + fumarate(2-) ⇌ (S)-malate  (intracellular)
   Genes: RTTH1527_03160
   KEGG R01082

4. (S)-malate:NAD+ oxidoreductase (MNXR3464_i), EC 1.1.1.299, 1.1.1.37, 1.1.1.38
   H(+) + NADH(2-) + oxaloacetate ⇌ NAD(+) + (S)-malate  (intracellular)
   Genes: RTTH1527_01785
   KEGG R00342

5. succinyl-CoA:malate CoA-transferase (MNXR14596_i), EC 2.8.3.-
   succinyl-CoA(5-) + (S)-malate ⇌ (S)-malyl-CoA + succinate(2-)  (intracellular)
   Genes: RTTH1527_02060 or RTTH1527_02065
   KEGG R00406

6. (S)-3-Hydroxybutanoyl-CoA:NAD+ oxidoreductase (MNXR2899_i), EC 1.1.1.157, 1.1.1.211, 1.1.1.35
   H(+) + NADH(2-) + acetoacetyl-CoA(4-) ⇌ (S)-3-hydroxybutanoyl-CoA(4-) + NAD(+)  (intracellular)
   Genes: RTTH1527_02640
   KEGG R01975

7. (S)-3-Hydroxybutanoyl-CoA hydro-lyase (MNXR1863_i), EC 4.2.1.-, 4.2.1.116, 4.2.1.17, 4.2.1.55
   H2O + crotonoyl-CoA(4-) ⇌ (S)-3-hydroxybutanoyl-CoA(4-)  (intracellular)
   Genes: RTTH1527_02640
   KEGG R03026

8. isocitrate hydro-lyase (cis-aconitate-forming) (MNXR30609_i), EC 4.2.1.3
   H2O + cis-aconitate(3-) ⇌ isocitrate(3-)  (intracellular)
   Genes: RTTH1527_03780
   KEGG R01900

9. Isocitrate:NADP+ oxidoreductase (decarboxylating) (MNXR31729_i), EC 1.1.1.42
   CO(2) + 2-oxoglutarate + NADPH ⇌ NADP(+) + isocitrate(3-)  (intracellular)
   Genes: RTTH1527_01245
   KEGG R00267

10. 5,10-methylenetetrahydrofolate:NADP+ oxidoreductase (MNXR3642_i), EC 1.5.1.5
   (6R)-5,10-methylenetetrahydrofolate + NADP(+) ⇌ (6R)-5,10-methenyltetrahydrofolate + NADPH  (intracellular)
   Genes: RTTH1527_02445
   KEGG R01220

11. 5,10-Methenyltetrahydrofolate 5-hydrolase (decyclizing) (MNXR3641_i), EC 3.5.4.9, 6.3.4.3
   H2O + (6R)-5,10-methenyltetrahydrofolate ⇌ H(+) + 10-formyltetrahydrofolate(2-)  (intracellular)
   Genes: RTTH1527_02445
   KEGG R01655

12. citrate hydro-lyase (cis-aconitate-forming) (MNXR443_i), EC 4.2.1.3, 4.2.1.4
   H2O + cis-aconitate(3-) ⇌ citrate  (intracellular)
   Genes: RTTH1527_03780
   KEGG R01325

13. acetyl-CoA:oxaloacetate C-acetyltransferase [(pro-S)-carboxymethyl-forming, ADP-phosphorylating] (MNXR389_i), EC 2.3.3.8, 4.1.3.6
   CoA + citrate + ATP ⇌ acetyl-CoA(4-) + oxaloacetate + ADP + phosphate  (intracellular)
   Genes: RTTH1527_03995
   KEGG R00352

14. Acetyl-CoA:acetyl-CoA C-acetyltransferase (MNXR341_i), EC 2.3.1.16, 2.3.1.9
   CoA + acetoacetyl-CoA(4-) ⇌ 2 acetyl-CoA(4-)  (intracellular)
   Genes: RTTH1527_03470
   KEGG R00238

15. acetyl-CoA:phosphate acetyltransferase (MNXR4502_i), EC 2.3.1.8
   CoA + acetyl phosphate(2-) ⇌ acetyl-CoA(4-) + phosphate  (intracellular)
   Genes: RTTH1527_00125
   KEGG R00230

16. pyruvate:ferredoxin 2-oxidoreductase (CoA-acetylating) (MNXR56605_i), EC 1.2.7.-, 1.2.7.1
   H(+) + CO(2) + reduced ferredoxin + acetyl-CoA(4-) ⇌ CoA + oxidized ferredoxin + pyruvate  (intracellular)
   Genes: RTTH1527_01225 or RTTH1527_01230 or RTTH1527_02195 or RTTH1527_02505 or RTTH1527_03810
   KEGG R01196

17. 2-oxoglutarate:ferredoxin oxidoreductase (decarboxylating) (MNXR3972_i), EC 1.2.7.3
   2 H(+) + CO(2) + 2 reduced ferredoxin + succinyl-CoA(5-) ⇌ CoA + 2 oxidized ferredoxin + 2-oxoglutarate  (intracellular)
   Genes: RTTH1527_00825 or RTTH1527_00830 or RTTH1527_02195 or RTTH1527_03810
   KEGG R01197

18. ATP:pyruvate,phosphate phosphotransferase (MNXR4389_i), EC 2.7.9.1
   pyruvate + ATP + phosphate ⇌ H(+) + diphosphate(3-) + AMP + phosphoenolpyruvate  (intracellular)
   Genes: RTTH1527_02335
   KEGG R00206

19. Propanoyl-CoA:carbon-dioxide ligase (ADP-forming) (MNXR4384_i), EC 6.4.1.3
   H(+) + (S)-methylmalonyl-CoA(5-) + ADP + phosphate ⇌ ATP + bicarbonate + propionyl-CoA(4-)  (intracellular)
   Genes: RTTH1527_02925 or RTTH1527_02930
   KEGG R01859

20. ATP:acetate phosphotransferase (MNXR390_i), EC 2.7.2.1, 2.7.2.15
   acetyl phosphate(2-) + ADP ⇌ acetate + ATP  (intracellular)
   Genes: RTTH1527_00120
   KEGG R00315

21. 3-Hydroxypropionyl-CoA hydro-lyase (MNXR4458_i), EC 4.2.1.116, 4.2.1.17
   H2O + acryloyl-CoA(4-) ⇌ 3-hydroxypropanoyl-CoA(4-)  (intracellular)
   Genes: RTTH1527_02640
   KEGG R03045